Purine metabolism in Escherichia coli (genome 562.28394)
Subsystem of BiGGr 562_28394, a genome-scale metabolic model of Escherichia coli (genome 562.28394). It holds 3 reactions and 2 genes.
The model file names no subsystems; reactions are grouped by the subsystem or pathway that their identifiers have in BiGG, VMH, KEGG or MetaCyc, so a group may be only a fragment of its pathway.

reaction | equation | compartment | EC | gene rule | PMID
GUAC: guanylate cyclase | GTP(4-) → 3',5'-cyclic GMP(1-) + diphosphate(3-) | cytosol | 4.6.1.1, 4.6.1.2 | - | -
GDTP: guanosine-5'-triphosphate,3'-diphosphate diphosphatase | guanosine 3'-diphosphate 5'-triphosphate(7-) + water → hydron + hydrogenphosphate + guanosine 3',5'-bis(diphosphate)(6-) | cytosol | 3.6.1.11, 3.6.1.40 | IHKEDPDF_03778 | -
GUAD_1: guanine deaminase | guanine + water + hydron → ammonium + 7H-xanthine | cytosol | 3.5.4.3 | IHKEDPDF_02888 | -

Genes: IHKEDPDF_02888, IHKEDPDF_03778